AGORA2 Porphyromonas asaccharolytica DSM 20707: Pyrimidine synthesis
Organism: Porphyromonas asaccharolytica DSM 20707
23 reactions and 13 genes.
Reactions are grouped by the subsystem they have in other AGORA2 strains.

reaction | equation | compartment | EC | gene rule | PMID
CBPS: Carbamoyl-Phosphate Synthase (Glutamine-Hydrolysing) | 2 ATP + L-glutamine + H2O + Bicarbonate -> 2 ADP + Carbamoyl phosphate + L-glutamate + 2 H+ + phosphate | cytoplasm | 6.3.5.5 | 879243.3.1055_1.peg or 879243.3.1056_4.peg | -
ASPCT: aspartate carbamoyltransferase | L-aspartate + Carbamoyl phosphate -> N-Carbamoyl-L-aspartate + H+ + phosphate | cytoplasm | 2.1.3.2 | 879243.3.1434_5.peg | -
DHORTS: Dihydroorotase | (S)-dihydroorotate + H2O <-> N-Carbamoyl-L-aspartate + H+ | cytoplasm | 3.5.2.3 | 879243.3.120_6.peg | -
CTPS2: CTP Synthase (Glutamine) | ATP + L-glutamine + H2O + UTP -> ADP + CTP + L-glutamate + 2 H+ + phosphate | cytoplasm | 6.3.4.2 | 879243.3.1059_19.peg | -
DHORDfum: Fumarate dependent DHORD | (S)-dihydroorotate + Fumarate -> Orotate + Succinate | cytoplasm | 1.3.98.1 | 879243.3.1139_8.peg | -
OROTPT: Orotidine-5-phosphate pyrophosphate phosphoribosyltransferase | Orotate + 5-Phospho-alpha-D-ribose 1-diphosphate -> Orotidine 5-phosphate + Diphosphate | cytoplasm | 2.4.2.10 | 879243.3.509_13.peg | -
OMPDC: Orotidine-5-Phosphate Decarboxylase | H+ + Orotidine 5-phosphate -> CO2 + UMP | cytoplasm | 4.1.1.23 | 879243.3.375_14.peg | -
TMDK2: thymidine kinase GTPThymidine | GTP + Thymidine -> dTMP + GDP + H+ | cytoplasm | 2.7.1.21 | - | -
URIK1: Uridine Kinase (ATP:Uridine) | ATP + Uridine -> ADP + H+ + UMP | cytoplasm | 2.7.1.213, 2.7.1.48 | g.3543.peg.210 or g.3543.peg.693 | -
URIK10: cytidine kinase (dCTP:Cytidine) | Cytidine + dCTP -> CMP + dCDP + H+ | cytoplasm | 2.7.1.48 | g.3543.peg.210 | -
URIK11: cytidine kinase (dUTP:Cytidine) | Cytidine + dUTP -> CMP + dUDP + H+ | cytoplasm | 2.7.1.48 | g.3543.peg.210 | -
URIK12: cytidine kinase (dATP:Cytidine) | Cytidine + dATP -> CMP + dADP + H+ | cytoplasm | 2.7.1.48 | g.3543.peg.210 | -
URIK13: cytidine kinase (dGTP:Cytidine) | Cytidine + dGTP -> CMP + dGDP + H+ | cytoplasm | 2.7.1.48 | g.3543.peg.210 | -
URIK14: cytidine kinase (dTTP:Cytidine) | Cytidine + dTTP -> CMP + dTDP + H+ | cytoplasm | 2.7.1.48 | g.3543.peg.210 | -
URIK2: uridine kinase (GTP:Uridine) | GTP + Uridine -> GDP + H+ + UMP | cytoplasm | 2.7.1.48 | g.3543.peg.210 or g.3543.peg.693 | -
URIK3: uridine kinase (ITP:Uridine) | ITP(3-) + Uridine -> H+ + IDP(3-) + UMP | cytoplasm | 2.7.1.48 | g.3543.peg.210 or g.3543.peg.693 | -
URIK4: uridine kinase (UTP:Uridine) | Uridine + UTP -> H+ + UDP + UMP | cytoplasm | 2.7.1.48 | g.3543.peg.210 | -
URIK5: uridine kinase (dCTP:Uridine) | dCTP + Uridine -> dCDP + H+ + UMP | cytoplasm | 2.7.1.48 | g.3543.peg.210 | -
URIK6: uridine kinase (dUTP:Uridine) | dUTP + Uridine -> dUDP + H+ + UMP | cytoplasm | 2.7.1.48 | g.3543.peg.210 | -
URIK7: uridine kinase (dATP:Uridine) | dATP + Uridine -> dADP + H+ + UMP | cytoplasm | 2.7.1.48 | g.3543.peg.210 | -
URIK8: uridine kinase (dGTP:Uridine) | dGTP + Uridine -> dGDP + H+ + UMP | cytoplasm | 2.7.1.48 | g.3543.peg.210 | -
URIK9: uridine kinase (dTTP:Uridine) | dTTP + Uridine -> dTDP + H+ + UMP | cytoplasm | 2.7.1.48 | g.3543.peg.210 | -
YUMPS: yUMP synthetase | alpha-D-Ribose 5-phosphate + uracil <-> H2O + Pseudouridine 5-phosphate | cytoplasm | 4.2.1.70 | (g.3543.peg.69 and g.3543.peg.610) or unknown genes and g.3543.peg.1389 and unknown genes | -